Glutamate metabolism in an organism or community that the file does not name
Subsystem of P1_F2 (Mvgnu/glyclact), a genome-scale metabolic model of an organism or community that the file does not name. It holds 5 reactions and 8 genes.
The model file names no subsystems; reactions are grouped by the subsystem or pathway that their identifiers have in BiGG, VMH, KEGG or MetaCyc, so a group may be only a fragment of its pathway.

1. Glutamine synthetase, EC 6.3.1.2
   ATP + L-Glutamate + Ammonium -> ADP + L-Glutamine + H+ + Phosphate  (cytosol)
   Genes: HKFHAEKI_00170 or HKFHAEKI_04303

2. Glutaminase, EC 1.4.1.13, 1.4.7.1, 3.5.1.2, 3.5.1.38, 4.3.3.6, 6.3.4.2, 6.3.5.2, 6.3.5.4, 6.3.5.5
   L-Glutamine + H2O -> L-Glutamate + Ammonium  (cytosol)
   Genes: HKFHAEKI_00662 or HKFHAEKI_03094

3. Glutamate dehydrogenase  NAD, EC 1.4.1.2, 1.4.1.3, 1.4.1.4
   L-Glutamate + H2O + Nicotinamide adenine dinucleotide <-> 2-Oxoglutarate + H+ + Nicotinamide adenine dinucleotide - reduced + Ammonium  (cytosol)
   Genes: HKFHAEKI_02157

4. Glutamate dehydrogenase (NADP), EC 1.4.1.13, 1.4.1.3, 1.4.1.4
   L-Glutamate + H2O + Nicotinamide adenine dinucleotide phosphate <-> 2-Oxoglutarate + H+ + Nicotinamide adenine dinucleotide phosphate - reduced + Ammonium  (cytosol)
   Genes: HKFHAEKI_02157 or (HKFHAEKI_04016 and HKFHAEKI_04017)

5. Glutamate synthase (NADPH), EC 1.4.1.13
   2-Oxoglutarate + L-Glutamine + H+ + Nicotinamide adenine dinucleotide phosphate - reduced -> 2 L-Glutamate + Nicotinamide adenine dinucleotide phosphate  (cytosol)
   Genes: HKFHAEKI_03880 or (HKFHAEKI_04016 and HKFHAEKI_04017)